One subsystem of 243273.25 (emmamglass/PATHGENN), a genome-scale metabolic model of Mycoplasmoides genitalium G37: 5 reactions and 3 genes.
The model file names no subsystems; reactions are grouped by the subsystem or pathway that their identifiers have in BiGG, VMH, KEGG or MetaCyc, so a group may be only a fragment of its pathway.
The model names genes by KEGG entries, such as mge:MG_460. These are probably homologs, not this organism's own genes.

1. 3-Mercaptolactate:NAD+ oxidoreductase, EC 1.1.1.27
   3-Mercaptolactate + NAD <=> Mercaptopyruvate + NADH + H+  (cytosol)
   Genes: mge:MG_460

2. 2-keto-4-methylthiobutyrate transamination, EC 2.6.1.5, 2.6.1.57
   4-methylthio 2-oxobutyrate + L-Glutamate <=> 2-Oxoglutarate + L-Methionine  (cytosol)
   Genes: mdv:C5Q96_00430

3. Methionine Adenosyltransferase, EC 2.5.1.6
   L-Methionine + H2O + ATP => S-Adenosyl-L-methionine + Phosphate + PPi + H+  (cytosol)
   Genes: mge:MG_047

4. L-Cysteine Hydrogen-Sulfide-Lyase (Deaminating; Pyruvate-Forming), EC 4.1.99.1, 4.4.1.1, 4.4.1.28
   H2O + L-Cysteine => NH3 + Pyruvate + H+ + H2S  (cytosol)

5. Cystathionine Beta-Lyase, EC 4.1.99.1, 4.4.1.1, 4.4.1.28
   NH3 + Pyruvate + H+ + H2S => H2O + L-Cysteine  (cytosol)

Genes: mge:MG_460, mge:MG_047, mdv:C5Q96_00430

Subsystem: Cysteine and methionine metabolism